# Metabolic pathways - Bacillus atrophaeus (part 4 of 8)
KEGG pathway bae01100
Organism: Bacillus atrophaeus (Prokaryotes > Bacteria > Bacilli > Bacillus)
Projected from a reference pathway through KEGG orthologs, so not all of it need apply to this organism.

[Serine biosynthesis, glycerate-3P => serine (module M00020, complete in this genome)]
1) 3-Phospho-D-glycerate <=> 3-Phosphonooxypyruvate. 3-Phospho-D-glycerate + NAD+ <=> 3-Phosphonooxypyruvate + NADH + H+ (R01513, EC 1.1.1.95). Catalysed by D-3-phosphoglycerate dehydrogenase / 2-oxoglutarate reductase: BATR1942_08160, BATR1942_09415.
2) 3-Phosphonooxypyruvate <=> O-Phospho-L-serine. O-Phospho-L-serine + 2-Oxoglutarate <=> 3-Phosphonooxypyruvate + L-Glutamate (R04173, EC 2.6.1.52). Catalysed by phosphoserine aminotransferase: BATR1942_02640.
3) O-Phospho-L-serine <=> L-Serine. O-Phospho-L-serine + H2O <=> L-Serine + Orthophosphate (R00582, EC 3.1.3.3). Catalysed by phosphoserine phosphatase: BATR1942_12250.

[C10-C20 isoprenoid biosynthesis, bacteria (module M00364, complete in this genome)]
1) Dimethylallyl diphosphate + Isopentenyl diphosphate <=> Geranyl diphosphate. Dimethylallyl diphosphate + Isopentenyl diphosphate <=> Diphosphate + Geranyl diphosphate (R01658, EC 2.5.1.1). Catalysed by geranylgeranyl diphosphate synthase, type II: BATR1942_10450.
2) Geranyl diphosphate + Isopentenyl diphosphate <=> trans,trans-Farnesyl diphosphate. Geranyl diphosphate + Isopentenyl diphosphate <=> Diphosphate + trans,trans-Farnesyl diphosphate (R02003, EC 2.5.1.10). Catalysed by geranylgeranyl diphosphate synthase, type II: BATR1942_10450.
3) trans,trans-Farnesyl diphosphate + Isopentenyl diphosphate <=> Geranylgeranyl diphosphate. trans,trans-Farnesyl diphosphate + Isopentenyl diphosphate <=> Diphosphate + Geranylgeranyl diphosphate (R02061, EC 2.5.1.29). Catalysed by geranylgeranyl diphosphate synthase, type II: BATR1942_10450.

[Proline biosynthesis, glutamate => proline (module M00015, complete in this genome)]
1) L-Glutamate <=> L-Glutamyl 5-phosphate. ATP + L-Glutamate <=> ADP + L-Glutamyl 5-phosphate (R00239, EC 2.7.2.11). Catalysed by glutamate 5-kinase: BATR1942_04250, BATR1942_07325.
2) L-Glutamyl 5-phosphate <=> L-Glutamate 5-semialdehyde. L-Glutamate 5-semialdehyde + Orthophosphate + NADP+ <=> L-Glutamyl 5-phosphate + NADPH + H+ (R03313, EC 1.2.1.41). Catalysed by glutamate-5-semialdehyde dehydrogenase: proA (BATR1942_04255).
3) L-Glutamate 5-semialdehyde <=> (S)-1-Pyrroline-5-carboxylate. L-Glutamate 5-semialdehyde <=> (S)-1-Pyrroline-5-carboxylate + H2O (R03314). Non-enzymatic.
4) (S)-1-Pyrroline-5-carboxylate <=> L-Proline. Reaction R01251 (BATR1942_04140, BATR1942_07330, BATR1942_10205), as in step 3 of module M00972.

[Assimilatory nitrate reduction, nitrate => ammonia (module M00531, complete in this genome)]
1) Nitrate <=> Nitrite. Nitrite + Acceptor + H2O <=> Nitrate + Reduced acceptor (R00798, EC 1.7.99.-). Catalysed by nitrate reductase / nitrite oxidoreductase, alpha subunit: BATR1942_16600; nitrate reductase / nitrite oxidoreductase, beta subunit: BATR1942_16595; assimilatory nitrate reductase catalytic subunit: BATR1942_20315; nitrate reductase gamma subunit: BATR1942_16585.
2) Nitrite <=> Ammonia. Ammonia + 3 NAD+ + 2 H2O <=> Nitrite + 3 NADH + 3 H+ (R00787, EC 1.7.1.4). Catalysed by nitrite reductase [NAD(P)H] small subunit: BATR1942_20305; nitrite reductase [NAD(P)H] large subunit: BATR1942_20310, BATR1942_20320. Alternatively: Ammonia + 3 NADP+ + 2 H2O <=> Nitrite + 3 NADPH + 3 H+ (R00789, EC 1.7.1.4). Catalysed by nitrite reductase [NAD(P)H] small subunit: BATR1942_20305; nitrite reductase [NAD(P)H] large subunit: BATR1942_20310, BATR1942_20320.

[Phosphatidylethanolamine (PE) biosynthesis, PA => PS => PE (module M00093, complete in this genome)]
1) Phosphatidate <=> CDP-diacylglycerol. CTP + Phosphatidate <=> Diphosphate + CDP-diacylglycerol (R01799, EC 2.7.7.41). Catalysed by phosphatidate cytidylyltransferase: BATR1942_06070.
2) CDP-diacylglycerol <=> Phosphatidylserine. CDP-diacylglycerol + L-Serine <=> CMP + Phosphatidylserine (R01800, EC 2.7.8.8). Catalysed by CDP-diacylglycerol---serine O-phosphatidyltransferase: BATR1942_19770.
3) Phosphatidylserine <=> Phosphatidylethanolamine. Phosphatidylserine <=> Phosphatidylethanolamine + CO2 (R02055, EC 4.1.1.65). Catalysed by phosphatidylserine decarboxylase: BATR1942_19780.

[Arginine biosynthesis, ornithine => arginine (module M00844, complete in this genome)]
1) Carbamoyl phosphate + L-Ornithine <=> L-Citrulline. Carbamoyl phosphate + L-Ornithine <=> Orthophosphate + L-Citrulline (R01398, EC 2.1.3.3). Catalysed by ornithine carbamoyltransferase: BATR1942_03255.
2) L-Citrulline + L-Aspartate <=> N-(L-Arginino)succinate. ATP + L-Citrulline + L-Aspartate <=> AMP + Diphosphate + N-(L-Arginino)succinate (R01954, EC 6.3.4.5). Catalysed by argininosuccinate synthase: BATR1942_12455.
3) N-(L-Arginino)succinate <=> L-Arginine + Fumarate. N-(L-Arginino)succinate <=> Fumarate + L-Arginine (R01086, EC 4.3.2.1). Catalysed by argininosuccinate lyase: BATR1942_12450.

[Lipoic acid biosynthesis, animals and bacteria, octanoyl-ACP => dihydrolipoyl-H => dihydrolipoyl-E2 (module M00883, complete in this genome)]
1) Octanoyl-[acp] <=> [Glycine cleavage system H]-N6-octanoyl-L-lysine. Octanoyl-[acp] + Glycine cleavage system H <=> [Glycine cleavage system H]-N6-octanoyl-L-lysine + Acyl-carrier protein (R12428, EC 2.3.1.181). Catalysed by lipoyl(octanoyl) transferase: BATR1942_10580.
2) [Glycine cleavage system H]-N6-octanoyl-L-lysine <=> Dihydrolipoylprotein. [Glycine cleavage system H]-N6-octanoyl-L-lysine + [Fe-S] cluster scaffold protein carrying a [4Fe-4S]2+ cluster + 2 S-Adenosyl-L-methionine + 2 Reduced [2Fe-2S] ferredoxin + 8 H+ <=> Dihydrolipoylprotein + [Fe-S] cluster scaffold protein + 2 Hydrogen sulfide + 4 Fe2+ + 2 L-Methionine + 2 5'-Deoxyadenosine + 2 Oxidized [2Fe-2S] ferredoxin (R12424, EC 2.8.1.8). Catalysed by lipoyl synthase: BATR1942_13990.
3) Dihydrolipoylprotein <=> Enzyme N6-(dihydrolipoyl)lysine. Dihydrolipoylprotein + Lipoyl-carrier protein E2 <=> Glycine cleavage system H + Enzyme N6-(dihydrolipoyl)lysine (R12432, EC 2.3.1.204). Catalysed by lipoyl-[GcvH]:protein N-lipoyltransferase: BATR1942_16775.

[Cysteine biosynthesis, serine => cysteine (module M00021, complete in this genome)]
1) L-Serine <=> O-Acetyl-L-serine. L-Serine + Acetyl-CoA <=> O-Acetyl-L-serine + CoA (R00586, EC 2.3.1.30). Catalysed by serine O-acetyltransferase: BATR1942_19075.
2) O-Acetyl-L-serine + Hydrogen sulfide <=> L-Cysteine. O-Acetyl-L-serine + Hydrogen sulfide <=> L-Cysteine + Acetate (R00897, EC 2.5.1.47). Catalysed by cysteine synthase: BATR1942_12790, BATR1942_18975.

[Phosphate acetyltransferase-acetate kinase pathway, acetyl-CoA => acetate (module M00579, complete in this genome)]
1) Acetyl-CoA <=> Acetyl phosphate. Acetyl-CoA + Orthophosphate <=> CoA + Acetyl phosphate (R00230, EC 2.3.1.8). Catalysed by phosphate acetyltransferase: eutD (BATR1942_16795).
2) Acetyl phosphate <=> Acetate. ATP + Acetate <=> ADP + Acetyl phosphate (R00315, EC 2.7.2.1). Catalysed by acetate kinase: BATR1942_12470.

[beta-Oxidation (module M00087, partly present)]
1) Palmitoyl-CoA <=> trans-Hexadec-2-enoyl-CoA. Reaction R01279. No gene is listed for this step.
2) trans-Hexadec-2-enoyl-CoA <=> (S)-3-Hydroxyhexadecanoyl-CoA. (S)-3-Hydroxyhexadecanoyl-CoA <=> trans-Hexadec-2-enoyl-CoA + H2O (R04738, EC 4.2.1.17). Catalysed by enoyl-CoA hydratase: BATR1942_02825, BATR1942_12030.
3) (S)-3-Hydroxyhexadecanoyl-CoA <=> 3-Oxopalmitoyl-CoA. (S)-3-Hydroxyhexadecanoyl-CoA + NAD+ <=> 3-Oxopalmitoyl-CoA + NADH + H+ (R04737, EC 1.1.1.35). Catalysed by 3-hydroxyacyl-CoA dehydrogenase: BATR1942_14340.
4) 3-Oxopalmitoyl-CoA <=> Tetradecanoyl-CoA + Acetyl-CoA. Tetradecanoyl-CoA + Acetyl-CoA <=> CoA + 3-Oxopalmitoyl-CoA (R03991, EC 2.3.1.16). Catalysed by acetyl-CoA acyltransferase: BATR1942_14335.
5) Tetradecanoyl-CoA <=> trans-Tetradec-2-enoyl-CoA. Reaction R03990. No gene is listed for this step.
6) trans-Tetradec-2-enoyl-CoA <=> (S)-3-Hydroxytetradecanoyl-CoA. (S)-3-Hydroxytetradecanoyl-CoA <=> trans-Tetradec-2-enoyl-CoA + H2O (R04740, EC 4.2.1.17). Catalysed by enoyl-CoA hydratase: BATR1942_02825, BATR1942_12030.
7) (S)-3-Hydroxytetradecanoyl-CoA <=> 3-Oxotetradecanoyl-CoA. (S)-3-Hydroxytetradecanoyl-CoA + NAD+ <=> 3-Oxotetradecanoyl-CoA + NADH (R04739, EC 1.1.1.35). Catalysed by 3-hydroxyacyl-CoA dehydrogenase: BATR1942_14340.
8) 3-Oxotetradecanoyl-CoA <=> Lauroyl-CoA + Acetyl-CoA. Lauroyl-CoA + Acetyl-CoA <=> CoA + 3-Oxotetradecanoyl-CoA (R03858, EC 2.3.1.16). Catalysed by acetyl-CoA acyltransferase: BATR1942_14335.
9) Lauroyl-CoA <=> 2-trans-Dodecenoyl-CoA. Reaction R03857. No gene is listed for this step.
10) 2-trans-Dodecenoyl-CoA <=> (S)-3-Hydroxydodecanoyl-CoA. (S)-3-Hydroxydodecanoyl-CoA <=> 2-trans-Dodecenoyl-CoA + H2O (R04170, EC 4.2.1.17). Catalysed by enoyl-CoA hydratase: BATR1942_02825, BATR1942_12030.
11) (S)-3-Hydroxydodecanoyl-CoA <=> 3-Oxododecanoyl-CoA. (S)-3-Hydroxydodecanoyl-CoA + NAD+ <=> 3-Oxododecanoyl-CoA + NADH + H+ (R04741, EC 1.1.1.35). Catalysed by 3-hydroxyacyl-CoA dehydrogenase: BATR1942_14340.
12) 3-Oxododecanoyl-CoA <=> Decanoyl-CoA + Acetyl-CoA. Decanoyl-CoA + Acetyl-CoA <=> CoA + 3-Oxododecanoyl-CoA (R04742, EC 2.3.1.16). Catalysed by acetyl-CoA acyltransferase: BATR1942_14335.
13) Decanoyl-CoA <=> trans-Dec-2-enoyl-CoA. Reaction R04754. No gene is listed for this step.
14) trans-Dec-2-enoyl-CoA <=> (S)-Hydroxydecanoyl-CoA. (S)-Hydroxydecanoyl-CoA <=> trans-Dec-2-enoyl-CoA + H2O (R04744, EC 4.2.1.17). Catalysed by enoyl-CoA hydratase: BATR1942_02825, BATR1942_12030.
15) (S)-Hydroxydecanoyl-CoA <=> 3-Oxodecanoyl-CoA. (S)-Hydroxydecanoyl-CoA + NAD+ <=> 3-Oxodecanoyl-CoA + NADH + H+ (R04743, EC 1.1.1.35). Catalysed by 3-hydroxyacyl-CoA dehydrogenase: BATR1942_14340.
16) 3-Oxodecanoyl-CoA <=> Octanoyl-CoA + Acetyl-CoA. Octanoyl-CoA + Acetyl-CoA <=> CoA + 3-Oxodecanoyl-CoA (R03778, EC 2.3.1.16). Catalysed by acetyl-CoA acyltransferase: BATR1942_14335.
17) Octanoyl-CoA <=> trans-Oct-2-enoyl-CoA. Reaction R03777. No gene is listed for this step.
18) trans-Oct-2-enoyl-CoA <=> (S)-3-Hydroxyoctanoyl-CoA. (S)-3-Hydroxyoctanoyl-CoA <=> trans-Oct-2-enoyl-CoA + H2O (R04746, EC 4.2.1.17). Catalysed by enoyl-CoA hydratase: BATR1942_02825, BATR1942_12030.
19) (S)-3-Hydroxyoctanoyl-CoA <=> 3-Oxooctanoyl-CoA. (S)-3-Hydroxyoctanoyl-CoA + NAD+ <=> 3-Oxooctanoyl-CoA + NADH + H+ (R04745, EC 1.1.1.35). Catalysed by 3-hydroxyacyl-CoA dehydrogenase: BATR1942_14340.
20) 3-Oxooctanoyl-CoA <=> Hexanoyl-CoA + Acetyl-CoA. Hexanoyl-CoA + Acetyl-CoA <=> CoA + 3-Oxooctanoyl-CoA (R04747, EC 2.3.1.16). Catalysed by acetyl-CoA acyltransferase: BATR1942_14335.
21) Hexanoyl-CoA <=> trans-Hex-2-enoyl-CoA. Hexanoyl-CoA + FAD <=> trans-Hex-2-enoyl-CoA + FADH2 (R04751, EC 1.3.8.1). Catalysed by butyryl-CoA dehydrogenase: BATR1942_16545.
22) trans-Hex-2-enoyl-CoA <=> (S)-Hydroxyhexanoyl-CoA. Reaction R04749. No gene is listed for this step.
23) (S)-Hydroxyhexanoyl-CoA <=> 3-Oxohexanoyl-CoA. (S)-Hydroxyhexanoyl-CoA + NAD+ <=> 3-Oxohexanoyl-CoA + NADH + H+ (R04748, EC 1.1.1.35). Catalysed by 3-hydroxyacyl-CoA dehydrogenase: BATR1942_14340.
24) 3-Oxohexanoyl-CoA <=> Butanoyl-CoA + Acetyl-CoA. Acetyl-CoA + Butanoyl-CoA <=> CoA + 3-Oxohexanoyl-CoA (R01177, EC 2.3.1.16, 2.3.1.9). Catalysed by acetyl-CoA C-acetyltransferase: BATR1942_10390; acetyl-CoA acyltransferase: BATR1942_14335.
25) Butanoyl-CoA <=> Crotonoyl-CoA. Butanoyl-CoA + FAD <=> FADH2 + Crotonoyl-CoA (R01175, EC 1.3.8.1). Catalysed by butyryl-CoA dehydrogenase: BATR1942_16545.
26) Crotonoyl-CoA <=> (S)-3-Hydroxybutanoyl-CoA. (S)-3-Hydroxybutanoyl-CoA <=> Crotonoyl-CoA + H2O (R03026, EC 4.2.1.150, 4.2.1.17). Catalysed by short-chain-enoyl-CoA hydratase: BATR1942_07160; enoyl-CoA hydratase: BATR1942_02825, BATR1942_12030.
27) (S)-3-Hydroxybutanoyl-CoA <=> Acetoacetyl-CoA. (S)-3-Hydroxybutanoyl-CoA + NAD+ <=> Acetoacetyl-CoA + NADH + H+ (R01975, EC 1.1.1.35). Catalysed by 3-hydroxyacyl-CoA dehydrogenase: BATR1942_14340.
28) Acetoacetyl-CoA <=> Acetyl-CoA. 2 Acetyl-CoA <=> CoA + Acetoacetyl-CoA (R00238, EC 2.3.1.16, 2.3.1.9). Catalysed by acetyl-CoA C-acetyltransferase: BATR1942_10390; acetyl-CoA acyltransferase: BATR1942_14335.

[Heme biosynthesis, plants and bacteria, glutamate => heme (module M00121, partly present)]
1) L-Glutamate <=> L-Glutamyl-tRNA(Glu). tRNA(Glu) + L-Glutamate + ATP <=> L-Glutamyl-tRNA(Glu) + Diphosphate + AMP (R05578, EC 6.1.1.24). Catalysed by nondiscriminating glutamyl-tRNA synthetase: gltX (BATR1942_19070).
2) L-Glutamyl-tRNA(Glu) <=> (S)-4-Amino-5-oxopentanoate. Reaction R04109 (hemA), as in step 1 of module M00926.
3) (S)-4-Amino-5-oxopentanoate <=> 5-Aminolevulinate. Reaction R02272 (BATR1942_01930, BATR1942_11830), as in step 2 of module M00926.
4) 5-Aminolevulinate <=> Porphobilinogen. Reaction R00036 (BATR1942_11835), as in step 3 of module M00926.
5) Porphobilinogen <=> Hydroxymethylbilane. Reaction R00084 (hemC), as in step 4 of module M00926.
6) Hydroxymethylbilane <=> Uroporphyrinogen III. Reaction R03165 (hemD, BATR1942_11840, BATR1942_20300), as in step 5 of module M00926.
7) Uroporphyrinogen III <=> Coproporphyrinogen III. Reaction R03197 (hemE), as in step 6 of module M00926.
8) Coproporphyrinogen III <=> Protoporphyrinogen IX. Coproporphyrinogen III + 2 S-Adenosyl-L-methionine <=> Protoporphyrinogen IX + 2 CO2 + 2 L-Methionine + 2 5'-Deoxyadenosine (R06895, EC 1.3.98.3). Catalysed by oxygen-independent coproporphyrinogen III oxidase: BATR1942_02535, BATR1942_11060.
9) Protoporphyrinogen IX <=> Protoporphyrin. Protoporphyrinogen IX + 3 Oxygen <=> Protoporphyrin + 3 Hydrogen peroxide (R03222, EC 1.3.3.4). Catalysed by protoporphyrinogen/coproporphyrinogen III oxidase: BATR1942_02695.
10) Protoporphyrin <=> Heme. Protoporphyrin + Fe2+ <=> Heme + 2 H+ (R00310, EC 4.98.1.1). Catalysed by protoporphyrin/coproporphyrin ferrochelatase: BATR1942_02690.

[Lysine biosynthesis, succinyl-DAP pathway, aspartate => lysine (module M00016, partly present)]
1) L-Aspartate <=> 4-Phospho-L-aspartate. Reaction R00480 (BATR1942_06185, BATR1942_12000, BATR1942_20595), as in step 1 of module M00525.
2) 4-Phospho-L-aspartate <=> L-Aspartate 4-semialdehyde. Reaction R02291 (BATR1942_06180), as in step 2 of module M00525.
3) L-Aspartate 4-semialdehyde <=> (2S,4S)-4-Hydroxy-2,3,4,5-tetrahydrodipicolinate. Reaction R10147 (BATR1942_06190, BATR1942_18455), as in step 3 of module M00525.
4) (2S,4S)-4-Hydroxy-2,3,4,5-tetrahydrodipicolinate <=> 2,3,4,5-Tetrahydrodipicolinate. Reaction R04198 (BATR1942_09110), as in step 4 of module M00525. Alternatively: Reaction R04199 (BATR1942_09110), as in step 4 of module M00525.
5) 2,3,4,5-Tetrahydrodipicolinate <=> N-Succinyl-2-L-amino-6-oxoheptanedioate. Reaction R04365. No gene is listed for this step.
6) N-Succinyl-2-L-amino-6-oxoheptanedioate <=> N-Succinyl-LL-2,6-diaminoheptanedioate. N-Succinyl-LL-2,6-diaminoheptanedioate + 2-Oxoglutarate <=> N-Succinyl-2-L-amino-6-oxoheptanedioate + L-Glutamate (R04475, EC 2.6.1.17). Catalysed by acetylornithine/N-succinyldiaminopimelate aminotransferase: argD.
7) N-Succinyl-LL-2,6-diaminoheptanedioate <=> LL-2,6-Diaminoheptanedioate. N-Succinyl-LL-2,6-diaminoheptanedioate + H2O <=> Succinate + LL-2,6-Diaminoheptanedioate (R02734, EC 3.5.1.18). Catalysed by succinyl-diaminopimelate desuccinylase: BATR1942_12795.
8) LL-2,6-Diaminoheptanedioate <=> meso-2,6-Diaminoheptanedioate. Reaction R02735 (dapF), as in step 8 of module M00525.
9) meso-2,6-Diaminoheptanedioate <=> L-Lysine. Reaction R00451 (BATR1942_09965), as in step 9 of module M00525.

[Pimeloyl-ACP biosynthesis, BioC-BioH pathway, malonyl-ACP => pimeloyl-ACP (module M00572, partly present)]
1) Malonyl-[acyl-carrier protein] <=> Malonyl-[acp] methyl ester. Reaction R09543. No gene is listed for this step.
2) Malonyl-[acp] methyl ester <=> 3-Ketoglutaryl-[acp] methyl ester. Malonyl-[acp] methyl ester + Malonyl-[acyl-carrier protein] <=> 3-Ketoglutaryl-[acp] methyl ester + CO2 + Acyl-carrier protein (R10115, EC 2.3.1.179). Catalysed by 3-oxoacyl-[acyl-carrier-protein] synthase II: BATR1942_00925, BATR1942_00930, BATR1942_03300.
3) 3-Ketoglutaryl-[acp] methyl ester <=> 3-Hydroxyglutaryl-[acp] methyl ester. 3-Ketoglutaryl-[acp] methyl ester + NADPH + H+ <=> 3-Hydroxyglutaryl-[acp] methyl ester + NADP+ (R10116, EC 1.1.1.100). Catalysed by 3-oxoacyl-[acyl-carrier protein] reductase: BATR1942_00935, BATR1942_05750, fabG.
4) 3-Hydroxyglutaryl-[acp] methyl ester <=> Enoylglutaryl-[acp] methyl ester. 3-Hydroxyglutaryl-[acp] methyl ester <=> Enoylglutaryl-[acp] methyl ester + H2O (R10117, EC 4.2.1.59). Catalysed by 3-hydroxyacyl-[acyl-carrier-protein] dehydratase: fabZ.
5) Enoylglutaryl-[acp] methyl ester <=> Glutaryl-[acp] methyl ester. Enoylglutaryl-[acp] methyl ester + NADPH + H+ <=> Glutaryl-[acp] methyl ester + NADP+ (R10118, EC 1.3.1.10). Catalysed by enoyl-[acyl-carrier protein] reductase I: BATR1942_03505.
6) Glutaryl-[acp] methyl ester <=> 3-Ketopimeloyl-[acp] methyl ester. Glutaryl-[acp] methyl ester + Malonyl-[acyl-carrier protein] <=> 3-Ketopimeloyl-[acp] methyl ester + CO2 + Acyl-carrier protein (R10119, EC 2.3.1.179). Catalysed by 3-oxoacyl-[acyl-carrier-protein] synthase II: BATR1942_00925, BATR1942_00930, BATR1942_03300.
7) 3-Ketopimeloyl-[acp] methyl ester <=> 3-Hydroxypimeloyl-[acp] methyl ester. 3-Ketopimeloyl-[acp] methyl ester + NADPH + H+ <=> 3-Hydroxypimeloyl-[acp] methyl ester + NADP+ (R10120, EC 1.1.1.100). Catalysed by 3-oxoacyl-[acyl-carrier protein] reductase: BATR1942_00935, BATR1942_05750, fabG.
8) 3-Hydroxypimeloyl-[acp] methyl ester <=> Enoylpimeloyl-[acp] methyl ester. 3-Hydroxypimeloyl-[acp] methyl ester <=> Enoylpimeloyl-[acp] methyl ester + H2O (R10121, EC 4.2.1.59). Catalysed by 3-hydroxyacyl-[acyl-carrier-protein] dehydratase: fabZ.
9) Enoylpimeloyl-[acp] methyl ester <=> Pimeloyl-[acyl-carrier protein] methyl ester. Enoylpimeloyl-[acp] methyl ester + NADPH + H+ <=> Pimeloyl-[acyl-carrier protein] methyl ester + NADP+ (R10122, EC 1.3.1.10). Catalysed by enoyl-[acyl-carrier protein] reductase I: BATR1942_03505.
10) Pimeloyl-[acyl-carrier protein] methyl ester <=> Pimeloyl-[acyl-carrier protein]. Reaction R09725. No gene is listed for this step.

[Tryptophan biosynthesis, chorismate => tryptophan (module M00023, partly present)]
1) Chorismate <=> Anthranilate. Chorismate + Ammonia <=> Anthranilate + Pyruvate + H2O (R00985, EC 4.1.3.27). Catalysed by anthranilate synthase component I: BATR1942_09210. Alternatively: Chorismate + L-Glutamine <=> Anthranilate + Pyruvate + L-Glutamate (R00986, EC 4.1.3.27). Catalysed by anthranilate synthase component I: BATR1942_09210.
2) Anthranilate <=> N-(5-Phospho-D-ribosyl)anthranilate. N-(5-Phospho-D-ribosyl)anthranilate + Diphosphate <=> Anthranilate + 5-Phospho-alpha-D-ribose 1-diphosphate (R01073, EC 2.4.2.18). Catalysed by anthranilate phosphoribosyltransferase: trpD (BATR1942_09205), BATR1942_14190.
3) N-(5-Phospho-D-ribosyl)anthranilate <=> 1-(2-Carboxyphenylamino)-1-deoxy-D-ribulose 5-phosphate (R03509, EC 5.3.1.24). Catalysed by phosphoribosylanthranilate isomerase: BATR1942_09195.
4) 1-(2-Carboxyphenylamino)-1-deoxy-D-ribulose 5-phosphate <=> Indoleglycerol phosphate. 1-(2-Carboxyphenylamino)-1-deoxy-D-ribulose 5-phosphate <=> Indoleglycerol phosphate + CO2 + H2O (R03508, EC 4.1.1.48). Catalysed by indole-3-glycerol phosphate synthase: trpC (BATR1942_09200).
5) Indoleglycerol phosphate <=> L-Tryptophan. L-Serine + Indoleglycerol phosphate <=> L-Tryptophan + D-Glyceraldehyde 3-phosphate + H2O (R02722, EC 4.2.1.20). Catalysed by tryptophan synthase alpha chain: trpA (BATR1942_09185); tryptophan synthase beta chain: BATR1942_09190.

[De novo pyrimidine biosynthesis, glutamine (+ PRPP) => UMP (module M00051, partly present)]
1) L-Glutamine <=> Carbamoyl phosphate. 2 ATP + L-Glutamine + HCO3- + H2O <=> 2 ADP + Orthophosphate + L-Glutamate + Carbamoyl phosphate (R00575, EC 6.3.5.5). Catalysed by carbamoyl-phosphate synthase large subunit: carB (BATR1942_03250), carB (BATR1942_05555); carbamoyl-phosphate synthase small subunit: BATR1942_03245, BATR1942_05550.
2) Carbamoyl phosphate <=> N-Carbamoyl-L-aspartate. Carbamoyl phosphate + L-Aspartate <=> Orthophosphate + N-Carbamoyl-L-aspartate (R01397, EC 2.1.3.2). Catalysed by aspartate carbamoyltransferase catalytic subunit: pyrB (BATR1942_05540).
3) N-Carbamoyl-L-aspartate <=> (S)-Dihydroorotate. (S)-Dihydroorotate + H2O <=> N-Carbamoyl-L-aspartate (R01993, EC 3.5.2.3). Catalysed by dihydroorotase: BATR1942_05545.
4) (S)-Dihydroorotate <=> Orotate. (S)-Dihydroorotate + NAD+ <=> Orotate + H+ + NADH (R01869, EC 1.3.1.14). Catalysed by dihydroorotate dehydrogenase electron transfer subunit: BATR1942_05560; dihydroorotate dehydrogenase (NAD+) catalytic subunit: BATR1942_05565.
5) Orotate + 5-Phospho-alpha-D-ribose 1-diphosphate <=> Orotidine 5'-phosphate. Orotidine 5'-phosphate + Diphosphate <=> Orotate + 5-Phospho-alpha-D-ribose 1-diphosphate (R01870, EC 2.4.2.10). Catalysed by orotate phosphoribosyltransferase: pyrE (BATR1942_05575).
6) Orotidine 5'-phosphate <=> UMP. Orotidine 5'-phosphate <=> UMP + CO2 (R00965, EC 4.1.1.23). Catalysed by orotidine-5'-phosphate decarboxylase: BATR1942_05570.

[Leucine degradation, leucine => acetoacetate + acetyl-CoA (module M00036, partly present)]
1) L-Leucine <=> 4-Methyl-2-oxopentanoate. L-Leucine + 2-Oxoglutarate <=> 4-Methyl-2-oxopentanoate + L-Glutamate (R01090, EC 2.6.1.42). Catalysed by branched-chain amino acid aminotransferase: BATR1942_17230, BATR1942_19840.
2) 4-Methyl-2-oxopentanoate + Enzyme N6-(lipoyl)lysine => [Dihydrolipoyllysine-residue (2-methylpropanoyl)transferase] S-(3-methylbutanoyl)dihydrolipoyllysine. 4-Methyl-2-oxopentanoate + Thiamin diphosphate <=> 3-Methyl-1-hydroxybutyl-ThPP + CO2 (R07601, EC 1.2.4.4). Catalysed by 2-oxoisovalerate dehydrogenase E1 component subunit alpha: BATR1942_10330; 2-oxoisovalerate dehydrogenase E1 component subunit beta: BATR1942_10325. Then: 3-Methyl-1-hydroxybutyl-ThPP + Enzyme N6-(lipoyl)lysine <=> [Dihydrolipoyllysine-residue (2-methylpropanoyl)transferase] S-(3-methylbutanoyl)dihydrolipoyllysine + Thiamin diphosphate (R07602, EC 1.2.4.4). Catalysed by 2-oxoisovalerate dehydrogenase E1 component subunit alpha: BATR1942_10330; 2-oxoisovalerate dehydrogenase E1 component subunit beta: BATR1942_10325.
3) [Dihydrolipoyllysine-residue (2-methylpropanoyl)transferase] S-(3-methylbutanoyl)dihydrolipoyllysine <=> 3-Methylbutanoyl-CoA + Enzyme N6-(dihydrolipoyl)lysine. 3-Methylbutanoyl-CoA + Enzyme N6-(dihydrolipoyl)lysine <=> CoA + [Dihydrolipoyllysine-residue (2-methylpropanoyl)transferase] S-(3-methylbutanoyl)dihydrolipoyllysine (R04097, EC 2.3.1.168). Catalysed by 2-oxoisovalerate dehydrogenase E2 component (dihydrolipoyl transacylase): BATR1942_10320.
4) Enzyme N6-(dihydrolipoyl)lysine <=> Enzyme N6-(lipoyl)lysine. Reaction R07618 (acoL, BATR1942_05075, BATR1942_10335), as in step 6 of module M00009.
5) From the product of step 3: 3-Methylbutanoyl-CoA <=> 3-Methylcrotonyl-CoA. Reaction R04095. No gene is listed for this step.
6) 3-Methylcrotonyl-CoA <=> 3-Methylglutaconyl-CoA. Reaction R04138. No gene is listed for this step.
7) 3-Methylglutaconyl-CoA <=> (S)-3-Hydroxy-3-methylglutaryl-CoA. Reaction R02085. No gene is listed for this step.
8) (S)-3-Hydroxy-3-methylglutaryl-CoA <=> Acetoacetate. (S)-3-Hydroxy-3-methylglutaryl-CoA <=> Acetyl-CoA + Acetoacetate (R01360, EC 4.1.3.4). Catalysed by hydroxymethylglutaryl-CoA lyase: BATR1942_07165.

[Ketone body biosynthesis, acetyl-CoA => acetoacetate/3-hydroxybutyrate/acetone (module M00088, partly present)]
1) Acetyl-CoA <=> Acetoacetyl-CoA. Reaction R00238 (BATR1942_10390, BATR1942_14335), as in step 28 of module M00087.
2) Acetoacetyl-CoA + Acetyl-CoA <=> (S)-3-Hydroxy-3-methylglutaryl-CoA. Reaction R01978. No gene is listed for this step.
3) (S)-3-Hydroxy-3-methylglutaryl-CoA <=> Acetoacetate + Acetyl-CoA. Reaction R01360 (BATR1942_07165), as in step 8 of module M00036.
4) Acetoacetate <=> (R)-3-Hydroxybutanoate. (R)-3-Hydroxybutanoate + NAD+ <=> Acetoacetate + NADH + H+ (R01361, EC 1.1.1.30). Catalysed by 3-hydroxybutyrate dehydrogenase: BATR1942_17505.
5) From the product of step 3: Acetoacetate <=> Acetone. Acetoacetate <=> Acetone + CO2 (R01366, EC 4.1.1.4). Catalysed by acetoacetate decarboxylase: BATR1942_11245.

[Adenine ribonucleotide degradation, AMP => Urate (module M00958, partly present)]
1) AMP <=> IMP. Reaction R00181. No gene is listed for this step.
2) IMP <=> Inosine. IMP + H2O <=> Inosine + Orthophosphate (R01126, EC 3.1.3.5). Catalysed by 5'-nucleotidase: BATR1942_14010; 2',3'-cyclic-nucleotide 2'-phosphodiesterase / 3'-nucleotidase / 5'-nucleotidase: BATR1942_01495.
3) From the substrate of step 1: AMP <=> Adenosine. AMP + H2O <=> Adenosine + Orthophosphate (R00183, EC 3.1.3.5). Catalysed by 5'-nucleotidase: BATR1942_14010; 2',3'-cyclic-nucleotide 2'-phosphodiesterase / 3'-nucleotidase / 5'-nucleotidase: BATR1942_01495.
4) Adenosine <=> Inosine. Adenosine + H2O <=> Inosine + Ammonia (R01560, EC 3.5.4.4). Catalysed by purine-nucleoside/S-methyl-5'-thioadenosine phosphorylase / adenosine deaminase: BATR1942_05480.
5) Inosine <=> Hypoxanthine. Inosine + Orthophosphate <=> Hypoxanthine + alpha-D-Ribose 1-phosphate (R01863, EC 2.4.2.1). Catalysed by purine-nucleoside phosphorylase: BATR1942_10025; purine-nucleoside phosphorylase: deoD (BATR1942_08510); purine-nucleoside/S-methyl-5'-thioadenosine phosphorylase / adenosine deaminase: BATR1942_05480.
6) Hypoxanthine <=> Xanthine. Reaction R01768 or R01769. No gene is listed for this step.
7) Xanthine <=> Urate. Reaction R02103 or R02107. No gene is listed for this step.

[Phenylalanine biosynthesis, chorismate => phenylpyruvate => phenylalanine (module M00024, partly present)]
1) Chorismate <=> Prephenate (R01715, EC 5.4.99.5). Catalysed by chorismate mutase: BATR1942_09215; chorismate mutase: BATR1942_11720; 3-deoxy-7-phosphoheptulonate synthase / chorismate mutase: BATR1942_12685.
2) Prephenate <=> Phenylpyruvate. Prephenate <=> Phenylpyruvate + H2O + CO2 (R01373, EC 4.2.1.51). Catalysed by prephenate dehydratase: BATR1942_11715.
3) Phenylpyruvate <=> L-Phenylalanine. L-Phenylalanine + 2-Oxoglutarate <=> Phenylpyruvate + L-Glutamate (R00694, EC 2.6.1.1, 2.6.1.9). Catalysed by aspartate aminotransferase: BATR1942_09045; histidinol-phosphate aminotransferase: BATR1942_09180.

[Tyrosine biosynthesis, chorismate => HPP => tyrosine (module M00025, partly present)]
1) Chorismate <=> Prephenate. Reaction R01715 (BATR1942_09215, BATR1942_11720, BATR1942_12685), as in step 1 of module M00024.
2) Prephenate <=> 3-(4-Hydroxyphenyl)pyruvate. Prephenate + NAD+ <=> 3-(4-Hydroxyphenyl)pyruvate + CO2 + NADH + H+ (R01728, EC 1.3.1.12). Catalysed by prephenate dehydrogenase: BATR1942_09175.
3) 3-(4-Hydroxyphenyl)pyruvate <=> L-Tyrosine. L-Tyrosine + 2-Oxoglutarate <=> 3-(4-Hydroxyphenyl)pyruvate + L-Glutamate (R00734, EC 2.6.1.1, 2.6.1.9). Catalysed by aspartate aminotransferase: BATR1942_09045; histidinol-phosphate aminotransferase: BATR1942_09180.

[GABA (gamma-Aminobutyrate) shunt (module M00027, partly present)]
1) L-Glutamate <=> 4-Aminobutanoate. Reaction R00261. No gene is listed for this step.
2) 4-Aminobutanoate <=> Succinate semialdehyde. 4-Aminobutanoate + 2-Oxoglutarate <=> Succinate semialdehyde + L-Glutamate (R01648, EC 2.6.1.19). Catalysed by 4-aminobutyrate aminotransferase / (S)-3-amino-2-methylpropionate transaminase / 5-aminovalerate transaminase: BATR1942_20660.
3) Succinate semialdehyde <=> Succinate. Succinate semialdehyde + NAD+ + H2O <=> Succinate + NADH + H+ (R00713, EC 1.2.1.16). Catalysed by succinate-semialdehyde dehydrogenase / glutarate-semialdehyde dehydrogenase: BATR1942_20665. Alternatively: Succinate semialdehyde + NADP+ + H2O <=> Succinate + NADPH + H+ (R00714, EC 1.2.1.16, 1.2.1.79). Catalysed by succinate-semialdehyde dehydrogenase / glutarate-semialdehyde dehydrogenase: BATR1942_20665.

[Coenzyme M biosynthesis (module M00358, partly present)]
1) Phosphoenolpyruvate <=> (2R)-O-Phospho-3-sulfolactate. (2R)-O-Phospho-3-sulfolactate <=> Sulfite + Phosphoenolpyruvate (R07476, EC 4.4.1.19). Catalysed by phosphosulfolactate synthase: BATR1942_03110.
2) (2R)-O-Phospho-3-sulfolactate <=> (2R)-3-Sulfolactate. (2R)-O-Phospho-3-sulfolactate + H2O <=> (2R)-3-Sulfolactate + Orthophosphate (R05789, EC 3.1.3.71). Catalysed by 2-phosphosulfolactate phosphatase: BATR1942_03105.
3) (2R)-3-Sulfolactate <=> 3-Sulfopyruvate. (2R)-3-Sulfolactate + NAD+ <=> 3-Sulfopyruvate + NADH + H+ (R07136, EC 1.1.1.37). Catalysed by malate dehydrogenase: BATR1942_12345.
4) 3-Sulfopyruvate <=> Sulfoacetaldehyde. Reaction R05774. No gene is listed for this step.
5) Sulfoacetaldehyde <=> Coenzyme M. Reaction R09153. No gene is listed for this step.

[C1-unit interconversion, prokaryotes (module M00140, partly present)]
1) Tetrahydrofolate <=> 5,10-Methylenetetrahydrofolate. 5,10-Methylenetetrahydrofolate + Glycine + H2O <=> Tetrahydrofolate + L-Serine (R00945, EC 2.1.2.1). Catalysed by glycine hydroxymethyltransferase: glyA (BATR1942_16410).
2) 5,10-Methylenetetrahydrofolate <=> 5,10-Methenyltetrahydrofolate. 5,10-Methylenetetrahydrofolate + NADP+ <=> 5,10-Methenyltetrahydrofolate + NADPH (R01220, EC 1.5.1.5). Catalysed by methylenetetrahydrofolate dehydrogenase (NADP+) / methenyltetrahydrofolate cyclohydrolase: BATR1942_10465.
3) 5,10-Methenyltetrahydrofolate <=> 10-Formyltetrahydrofolate. 5,10-Methenyltetrahydrofolate + H2O <=> 10-Formyltetrahydrofolate + H+ (R01655, EC 3.5.4.9). Catalysed by methylenetetrahydrofolate dehydrogenase (NADP+) / methenyltetrahydrofolate cyclohydrolase: BATR1942_10465.
4) 10-Formyltetrahydrofolate <=> Tetrahydrofolate. Reaction R00943. No gene is listed for this step.

[Isoleucine biosynthesis, pyruvate => 2-oxobutanoate (module M00535, partly present)]
1) Pyruvate <=> (R)-2-Methylmalate. Reaction R07399. No gene is listed for this step.
